Cardiolipin Biosynthesis CL(22:5(7Z,10Z,13Z,16Z,19Z)/16:1(9Z)/22:5(7Z,10Z,13Z,16Z,19Z)/18:1(11Z)) (SMP0072473, PW073489)

Organism: Mus musculus
Category: Metabolic

Summary:
Cardiolipin (CL) is an important component of the inner mitochondrial membrane where it constitutes about 20% of the total lipid composition. It is essential for the optimal function of numerous enzymes that are involved in mitochondrial energy metabolism (Wikipedia). Cardiolipin biosynthesis occurs mainly in the mitochondria, but there also exists an alternative synthesis route for CDP-diacylglycerol that takes place in the endoplasmic reticulum. This second route may supplement this pathway. All membrane-localized enzymes are coloured dark green in the image. First, dihydroxyacetone phosphate (or glycerone phosphate) from glycolysis is used by the cytosolic enzyme glycerol-3-phosphate dehydrogenase [NAD(+)] to synthesize sn-glycerol 3-phosphate. Second, the mitochondrial outer membrane enzyme glycerol-3-phosphate acyltransferase esterifies an acyl-group to the sn-1 position of sn-glycerol 3-phosphate to form 1-acyl-sn-glycerol 3-phosphate (lysophosphatidic acid or LPA). Third, the enzyme 1-acyl-sn-glycerol-3-phosphate acyltransferase converts LPA into phosphatidic acid (PA or 1,2-diacyl-sn-glycerol 3-phosphate) by esterifying an acyl-group to the sn-2 position of the glycerol backbone. PA is then transferred to the inner mitochondrial membrane to continue cardiolipin synthesis. Fourth, magnesium-dependent phosphatidate cytidylyltransferase catalyzes the conversion of PA into CDP-diacylglycerol. Fifth, CDP-diacylglycerol--glycerol-3-phosphate 3-phosphatidyltransferase synthesizes phosphatidylglycerophosphate (PGP). Sixth, phosphatidylglycerophosphatase and protein-tyrosine phosphatase dephosphorylates PGP to form phosphatidylglycerol (PG). Last, cardiolipin synthase catalyzes the synthesis of cardiolipin by transferring a phosphatidyl group from a second CDP-diacylglycerol to PG. It requires a divalent metal cation cofactor.

Reactions and transport:
1. NADH + Dihydroxyacetone phosphate + Hydrogen Ion => NAD + Glycerol 3-phosphate; catalysed by Glycerol-3-phosphate dehydrogenase [NAD(+)], cytoplasmic (Gpd1)
2. Clupanodonoyl-CoA + Glycerol 3-phosphate => Coenzyme A + LPA(22:5(7Z,10Z,13Z,16Z,19Z)/0:0); catalysed by Glycerol-3-phosphate acyltransferase 1, mitochondrial (Gpam)
3. LPA(22:5(7Z,10Z,13Z,16Z,19Z)/0:0) + Palmitoleyl-CoA => Coenzyme A + PA(22:5(7Z,10Z,13Z,16Z,19Z)/16:1(9Z)); catalysed by 1-acyl-sn-glycerol-3-phosphate acyltransferase epsilon (Agpat5)
4. Transport: PA(22:5(7Z,10Z,13Z,16Z,19Z)/16:1(9Z)) [Mitochondrial Outer Membrane] => PA(22:5(7Z,10Z,13Z,16Z,19Z)/16:1(9Z)) [Mitochondrial Inner Membrane]
5. Cytidine triphosphate + PA(22:5(7Z,10Z,13Z,16Z,19Z)/16:1(9Z)) => Pyrophosphate + CDP-DG(22:5(7Z,10Z,13Z,16Z,19Z)/16:1(9Z)); catalysed by Phosphatidate cytidylyltransferase 2 (Cds2); EC 2.7.7.41
6. Glycerol 3-phosphate + CDP-DG(22:5(7Z,10Z,13Z,16Z,19Z)/16:1(9Z)) => Cytidine monophosphate + PGP(22:5(7Z,10Z,13Z,16Z,19Z)/16:1(9Z)); catalysed by CDP-diacylglycerol--glycerol-3-phosphate 3-phosphatidyltransferase, mitochondrial (Pgs1); EC 2.7.8.5
7. Water + PGP(22:5(7Z,10Z,13Z,16Z,19Z)/16:1(9Z)) => PG(22:5(7Z,10Z,13Z,16Z,19Z)/16:1(9Z)) + Phosphate; catalysed by Phosphatidylglycerophosphatase and protein-tyrosine phosphatase 1 (Ptpmt1)
8. CDP-DG(22:5(7Z,10Z,13Z,16Z,19Z)/18:1(11Z)) + PG(22:5(7Z,10Z,13Z,16Z,19Z)/16:1(9Z)) => Cytidine monophosphate + CL(22:5(7Z,10Z,13Z,16Z,19Z)/16:1(9Z)/22:5(7Z,10Z,13Z,16Z,19Z)/18:1(11Z)); catalysed by Cardiolipin synthase (CMP-forming) (Crls1)

Linked pathways:
Glycolysis via Dihydroxyacetone phosphate

Proteins:
Glycerol-3-phosphate acyltransferase 1, mitochondrial (Gpam, Q61586); Phosphatidylglycerophosphatase and protein-tyrosine phosphatase 1 (Ptpmt1, Q66GT5); CDP-diacylglycerol--glycerol-3-phosphate 3-phosphatidyltransferase, mitochondrial (Pgs1, Q8BHF7); Phosphatidate cytidylyltransferase 2 (Cds2, Q99L43); 1-acyl-sn-glycerol-3-phosphate acyltransferase epsilon (Agpat5, Q9D1E8); Cardiolipin synthase (CMP-forming) (Crls1, Q80ZM8); Glycerol-3-phosphate dehydrogenase [NAD(+)], cytoplasmic (Gpd1, P13707)

Metabolites:
CDP-DG(22:5(7Z,10Z,13Z,16Z,19Z)/16:1(9Z)); CDP-DG(22:5(7Z,10Z,13Z,16Z,19Z)/18:1(11Z)); CL(22:5(7Z,10Z,13Z,16Z,19Z)/16:1(9Z)/22:5(7Z,10Z,13Z,16Z,19Z)/18:1(11Z)); Clupanodonoyl-CoA; Coenzyme A; Cytidine monophosphate; Cytidine triphosphate; Dihydroxyacetone phosphate; Glycerol 3-phosphate; Hydrogen Ion; LPA(22:5(7Z,10Z,13Z,16Z,19Z)/0:0); NAD; NADH; PA(22:5(7Z,10Z,13Z,16Z,19Z)/16:1(9Z)); PG(22:5(7Z,10Z,13Z,16Z,19Z)/16:1(9Z)); PGP(22:5(7Z,10Z,13Z,16Z,19Z)/16:1(9Z)); Palmitoleyl-CoA; Phosphate; Pyrophosphate; Water